Pathway: Sulfur metabolism - Staphylococcus aureus subsp. aureus ST228/18341 (MRSA)
KEGG pathway saux00920
Organism: Staphylococcus aureus subsp. aureus ST228/18341 (MRSA) (Prokaryotes > Bacteria > Bacilli > Staphylococcus)
Derived from the reference map by orthology, which does not show that the pathway is active here.
Class: Metabolism > Energy metabolism

Sulfur is an essential element for life and the metabolism of organic sulfur compounds plays an important role in the global sulfur cycle. Sulfur occurs in various oxidation states ranging from +6 in sulfate to -2 in sulfide (H2S). Sulfate reduction can occur in both an energy consuming assimilatory pathway and an energy producing dissimilatory pathway. The assimilatory pathway, which is found in a wide range of organisms, produces reduced sulfur compounds for the biosynthesis of S-containing amino acids and does not lead to direct excretion of sulfide. In the dissimilatory pathway, which is restricted to obligatory anaerobic bacterial and archaeal lineages, sulfate (or sulfur) is the terminal electron acceptor of the respiratory chain producing large quantities of inorganic sulfide. Both pathways start from the activation of sulfate by reaction with ATP to form adenylyl sulfate (APS). In the assimilatory pathway APS is converted to 3'-phosphoadenylyl sulfate (PAPS) and then reduced to sulfite, and sulfite is further reduced to sulfide by the assimilatory sulfite reductase. In the dissimilatory pathway APS is directly reduced to sulfite, and sulfite is further reduced to sulfide by the dissimilatory sulfite reductase. The capacity for oxidation of sulfur is quite widespread among bacteria and archaea, comprising phototrophs and chemolithoautotrophs. The SOX (sulfur-oxidation) system is a well-known sulfur oxidation pathway and is found in both photosynthetic and non-photosynthetic sulfur-oxidizing bacteria. Green sulfur bacteria and purple sulfur bacteria carry out anoxygenic photosynthesis with reduced sulfur compounds such as sulfide and elemental sulfur, as well as thiosulfate (in some species with the SOX system), as the electron donor for photoautotrophic growth. In some chemolithoautotrophic sulfur oxidizers (such as Thiobacillus denitrificans), it has been suggested that dissimilatory sulfur reduction enzymes operate in the reverse direction, forming a sulfur oxidation pathway from sulfite to APS and then to sulfate.

Cysteine biosynthesis, serine => cysteine (module M00021, complete in this genome)
(1) L-Serine => O-Acetyl-L-serine. L-Serine + Acetyl-CoA <=> O-Acetyl-L-serine + CoA (R00586, EC 2.3.1.30). Catalysed by serine O-acetyltransferase: cysE (SAI6T6_1004040).
(2) O-Acetyl-L-serine + Hydrogen sulfide => L-Cysteine. O-Acetyl-L-serine + Hydrogen sulfide <=> L-Cysteine + Acetate (R00897, EC 2.5.1.47). Catalysed by cysteine synthase: cysK (SAI6T6_1003800).

Further reactions
  Sulfite <=> Hydrogen sulfide. Hydrogen sulfide + 3 NADP+ + 3 H2O <=> Sulfite + 3 NADPH + 3 H+ (R00858, EC 1.8.1.2). Catalysed by sulfite reductase (NADPH) flavoprotein alpha-component: SAI6T6_1019530.
  3'-Phosphoadenylyl sulfate => Adenylyl sulfate. 3'-Phosphoadenylyl sulfate + H2O <=> Adenylyl sulfate + Orthophosphate (R00508, EC 3.1.3.7). Catalysed by bifunctional oligoribonuclease and PAP phosphatase NrnA: SAI6T6_1012410.
  O-Succinyl-L-homoserine + Hydrogen sulfide => Succinate + L-Homocysteine. O-Succinyl-L-homoserine + Hydrogen sulfide <=> L-Homocysteine + Succinate (R01288, EC 2.5.1.48). Catalysed by cystathionine gamma-synthase: SAI6T6_1002770.
  L-Homocysteine => Hydrogen sulfide. L-Homocysteine + H2O <=> Hydrogen sulfide + Ammonia + 2-Oxobutanoate (R01283, EC 4.4.1.2). Catalysed by cystathionine gamma-lyase / homocysteine desulfhydrase: metB (SAI6T6_1003360).
  Hydrogen sulfide => Polysulfide. n Hydrogen sulfide + n Quinone <=> Polysulfide + n Hydroquinone (R10152, EC 1.8.5.4). Catalysed by sulfide:quinone oxidoreductase: SAI6T6_1000470.
  L-Homoserine => O-Succinyl-L-homoserine. Succinyl-CoA + L-Homoserine <=> CoA + O-Succinyl-L-homoserine (R01777, EC 2.3.1.46). Catalysed by homoserine O-acetyltransferase/O-succinyltransferase: SAI6T6_1000100.
  Alkanesulfonate => Sulfite. Alkanesulfonate + Reduced FMN + Oxygen <=> Aldehyde + FMN + Sulfite + H2O (R07210, EC 1.14.14.5). Catalysed by FMN reductase: SAI6T6_1002600.
  Methanesulfonic acid => Sulfite. Methanesulfonic acid + Reduced FMN + Oxygen <=> FMN + Sulfite + H2O + Formaldehyde (R10206, EC 1.14.14.34, 1.14.14.5). Catalysed by FMN reductase: SAI6T6_1002600.

Modules complete in this genome
  Cysteine biosynthesis, serine => cysteine (M00021)
